KBase model GCF_001187595.1: Transport, Inner Membrane
Organism: Anoxybacillus gonensis
32 reactions and 47 genes.
The model file names no subsystems; reactions are grouped by the subsystem or pathway that their identifiers have in BiGG, VMH, KEGG or MetaCyc, so a group may be only a fragment of its pathway.

reaction | equation | compartment | EC | gene rule | PMID
D-xylose transport via ABC system | H2O [cytosol] + ATP [cytosol] + Xylose [extracellular space] => ADP [cytosol] + Phosphate [cytosol] + H+ [cytosol] + Xylose [cytosol] | several | - | AFK25_RS07930 and AFK25_RS07935 and AFK25_RS07940 | -
Cob(1)alamin transport via ABC system | H2O [cytosol] + ATP [cytosol] + Cbl [extracellular space] => ADP [cytosol] + Phosphate [cytosol] + H+ [cytosol] + Cbl [cytosol] | several | 3.6.3.33 | AFK25_RS09185 and AFK25_RS09180 and AFK25_RS09190 | -
D-glucosamine transport via PEP:Pyr PTS | Phosphoenolpyruvate [cytosol] + GLUM [extracellular space] <=> Pyruvate [cytosol] + D-Glucosamine phosphate [cytosol] | several | - | AFK25_RS04640 | -
D-fructose transport via PEP:Pyr PTS | Phosphoenolpyruvate [cytosol] + D-Fructose [extracellular space] <=> Pyruvate [cytosol] + D-fructose-1-phosphate [cytosol] | several | - | AFK25_RS06995 and AFK25_RS04640 | -
mannitol transport via PEP:Pyr PTS | Phosphoenolpyruvate [cytosol] + D-Mannitol [extracellular space] <=> Pyruvate [cytosol] + D-mannitol-1-phosphate [cytosol] | several | - | AFK25_RS06455 and AFK25_RS04640 and AFK25_RS06465 | -
maltose transport via PEP:Pyr PTS | Phosphoenolpyruvate [cytosol] + Maltose [extracellular space] <=> Pyruvate [cytosol] + maltose-6-phosphate [cytosol] | several | - | AFK25_RS04640 | -
sucrose transport via PEP:Pyr PTS | Phosphoenolpyruvate [cytosol] + Sucrose [extracellular space] <=> Pyruvate [cytosol] + 6-Phosphosucrose [cytosol] | several | - | AFK25_RS04640 and AFK25_RS14210 | -
Galactitol transport via PEP:Pyr PTS | Phosphoenolpyruvate [cytosol] + Dulcose [extracellular space] <=> Pyruvate [cytosol] + Galactitol 1-phosphate [cytosol] | several | - | AFK25_RS04640 | -
N-Acetyl-D-glucosamine transport via PEP:Pyr PTS | Phosphoenolpyruvate [cytosol] + N-Acetyl-D-glucosamine [extracellular space] <=> Pyruvate [cytosol] + N-Acetyl-D-glucosamine 6-phosphate [cytosol] | several | - | AFK25_RS04640 | -
arbutin transport via PEP:Pyr PTS | Phosphoenolpyruvate [cytosol] + Ursin [extracellular space] <=> Pyruvate [cytosol] + Arbutin-6P [cytosol] | several | - | AFK25_RS04640 | -
D-sorbitol transport via PEP:Pyr PTS | Phosphoenolpyruvate [cytosol] + Sorbitol [extracellular space] <=> Pyruvate [cytosol] + Sorbitol 6-phosphate [cytosol] | several | - | AFK25_RS04640 | -
D-mannose transport via PEP:Pyr PTS | Phosphoenolpyruvate [cytosol] + D-Mannose [extracellular space] <=> Pyruvate [cytosol] + D-mannose-6-phosphate [cytosol] | several | - | AFK25_RS04640 | -
D-glucose transport via PEP:Pyr PTS | D-Glucose [extracellular space] + Phosphoenolpyruvate [cytosol] <=> Pyruvate [cytosol] + D-glucose-6-phosphate [cytosol] | several | - | (AFK25_RS04630 and AFK25_RS14220) or (AFK25_RS04630 and AFK25_RS04640 and AFK25_RS14220) | -
trehalose transport via PEP:Pyr PTS | Phosphoenolpyruvate [cytosol] + TRHL [extracellular space] <=> Pyruvate [cytosol] + Trehalose 6-phosphate [cytosol] | several | - | AFK25_RS04640 and AFK25_RS07210 | -
Na+/glutamate symport | L-Glutamate [extracellular space] + Na+ [extracellular space] <=> L-Glutamate [cytosol] + Na+ [cytosol] | several | - | AFK25_RS07065 | -
nonpolar-amino-acid-transporting ATPase | H2O [cytosol] + ATP [cytosol] + L-Leucine [extracellular space] => ADP [cytosol] + Phosphate [cytosol] + H+ [cytosol] + L-Leucine [cytosol] | several | 3.6.3.22 | AFK25_RS11745 or AFK25_RS11755 or AFK25_RS11770 or AFK25_RS11760 | -
arginine/ornithine antiporter | L-Arginine [extracellular space] + Ornithine [cytosol] <=> L-Arginine [cytosol] + Ornithine [extracellular space] | several | - | AFK25_RS04420 and AFK25_RS14325 | -
nonpolar-amino-acid-transporting ATPase | H2O [cytosol] + ATP [cytosol] + L-Methionine [extracellular space] => ADP [cytosol] + Phosphate [cytosol] + L-Methionine [cytosol] + H+ [cytosol] | several | 3.6.3.22 | AFK25_RS04070 and AFK25_RS04075 and AFK25_RS12730 and AFK25_RS12735 | -
spermidine transport via ABC system | H2O [cytosol] + ATP [cytosol] + Spermidine [extracellular space] => ADP [cytosol] + Phosphate [cytosol] + H+ [cytosol] + Spermidine [cytosol] | several | 3.6.3.31 | AFK25_RS14410 and AFK25_RS14405 and AFK25_RS07335 and AFK25_RS14420 and AFK25_RS14415 | -
D-methionine transport via ABC system | H2O [cytosol] + ATP [cytosol] + D-Methionine [extracellular space] => ADP [cytosol] + Phosphate [cytosol] + H+ [cytosol] + D-Methionine [cytosol] | several | 7.4.2.j | AFK25_RS04070 and AFK25_RS04075 and AFK25_RS12730 and AFK25_RS12735 | -
putrescine transport via ABC system | H2O [cytosol] + ATP [cytosol] + Putrescine [extracellular space] => ADP [cytosol] + Phosphate [cytosol] + H+ [cytosol] + Putrescine [cytosol] | several | 3.6.3.31 | AFK25_RS14405 and AFK25_RS14410 and AFK25_RS07335 and AFK25_RS14420 and AFK25_RS14415 | -
3-phenylpropionate transport via proton symport, reversible | H+ [extracellular space] + Phenylpropanoate [extracellular space] <=> H+ [cytosol] + Phenylpropanoate [cytosol] | several | - | AFK25_RS11985 | -
L-arabinose transport via ABC system | H2O [cytosol] + ATP [cytosol] + L-Arabinose [extracellular space] => ADP [cytosol] + Phosphate [cytosol] + H+ [cytosol] + L-Arabinose [cytosol] | several | - | AFK25_RS02745 | -
ATP phosphohydrolase (disaccharide-importing) | H2O [cytosol] + ATP [cytosol] + Amylotriose [extracellular space] => ADP [cytosol] + Phosphate [cytosol] + H+ [cytosol] + Amylotriose [cytosol] | several | 3.6.3.18 | AFK25_RS02900 and AFK25_RS03175 and AFK25_RS03180 and AFK25_RS02890 and AFK25_RS03170 and AFK25_RS02745 | -
Maltose-ABC transport | H2O [cytosol] + ATP [cytosol] + Maltose [extracellular space] => ADP [cytosol] + Phosphate [cytosol] + H+ [cytosol] + Maltose [cytosol] | several | 3.6.3.18, 3.6.3.19, 3.A.1.1.- | AFK25_RS02745 or AFK25_RS02745 or (AFK25_RS02900 and AFK25_RS03175 and AFK25_RS03180 and AFK25_RS02890 and AFK25_RS03170) | -
monosaccharide-transporting ATPase | H2O [cytosol] + ATP [cytosol] + D-Ribose [extracellular space] => ADP [cytosol] + Phosphate [cytosol] + H+ [cytosol] + D-Ribose [cytosol] | several | 3.6.3.17 | AFK25_RS04350 and AFK25_RS04345 | -
maltohexaose transport via ABC system | H2O [cytosol] + ATP [cytosol] + Maltohexaose [extracellular space] => ADP [cytosol] + Phosphate [cytosol] + H+ [cytosol] + Maltohexaose [cytosol] | several | - | AFK25_RS03175 or (AFK25_RS03180 and AFK25_RS02900) or AFK25_RS02745 or (AFK25_RS02890 and AFK25_RS03170) | -
nonpolar-amino-acid-transporting ATPase | H2O [cytosol] + ATP [cytosol] + L-Isoleucine [extracellular space] => ADP [cytosol] + Phosphate [cytosol] + H+ [cytosol] + L-Isoleucine [cytosol] | several | 3.6.3.22 | AFK25_RS11745 or AFK25_RS11755 or AFK25_RS11770 or AFK25_RS11760 | -
ATP phosphohydrolase (polar-amino-acid-importing) | H2O [cytosol] + ATP [cytosol] + L-Glutamine [extracellular space] => ADP [cytosol] + Phosphate [cytosol] + L-Glutamine [cytosol] + H+ [cytosol] | several | 3.6.3.21, 7.4.2.1 | AFK25_RS06495 and AFK25_RS14245 and AFK25_RS06500 and AFK25_RS14235 and AFK25_RS06510 and AFK25_RS06505 | -
nonpolar-amino-acid-transporting ATPase | H2O [cytosol] + ATP [cytosol] + L-Valine [extracellular space] => ADP [cytosol] + Phosphate [cytosol] + H+ [cytosol] + L-Valine [cytosol] | several | 3.6.3.22 | AFK25_RS11745 or AFK25_RS11755 or AFK25_RS11770 or AFK25_RS11760 | -
thiamine transport via ABC system | H2O [cytosol] + ATP [cytosol] + Thiamin [extracellular space] => ADP [cytosol] + Phosphate [cytosol] + H+ [cytosol] + Thiamin [cytosol] | several | 7.6.2.p | AFK25_RS02675 and AFK25_RS02680 | -
D-Glucose-ABC transport | H2O [cytosol] + ATP [cytosol] + D-Glucose [extracellular space] => ADP [cytosol] + Phosphate [cytosol] + D-Glucose [cytosol] + H+ [cytosol] | several | 7.5.2.- | AFK25_RS02745 | -